STEROID METABOLISM in an organism or community that the file does not name
Subsystem of reduced_model_S39 (LewisLabUCSD/iCHO3K), a genome-scale metabolic model of an organism or community that the file does not name. It holds 31 reactions and 36 genes.

- H+ + o2 + NADPH + pregnenolone -> h2o + NADP+ + 21-hydroxypregnenolone in the cytosol. Formation of 21-Hydroxypregnenolone, encoded by LOC100767691.
- NAD+ + 21-hydroxypregnenolone -> H+ + NADH + 11-deoxycorticosterone in the cytosol. 3Beta-Hydroxy-Delta5-Steroid Dehydrogenase, encoded by LOC100770922.
- h2o + 3alpha,7alpha,12alpha-trihydroxy-5beta-cholest-24-enoyl coenzyme a -> (24r,25r)-3alpha,7alpha,12alpha,24-tetrahydroxy-5beta-cholestan-26-oyl coenzyme a in the mitochondrion. 3Alpha, 7Alpha, 12Alpha-Trihydroxy-5Beta-Cholest-24-Enoyl Coenzyme A Hydratase, encoded by Hsd17b4.
- NAD+ + (24r,25r)-3alpha,7alpha,12alpha,24-tetrahydroxy-5beta-cholestan-26-oyl coenzyme a <-> H+ + NADH + 3a,7a,12a-trihydroxy-5b-24-oxocholestanoyl coenzyme a in the mitochondrion. 3-Hydroxyacyl Coenzyme A Dehydrogenase, encoded by Hsd17b10 or Hadha or Hadh.
- NAD+ + pregnenolone -> H+ + NADH + pregn-5-ene-3,20-dione in the cytosol. 3Beta-Hydroxy-Delta5-Steroid Dehydrogenase, encoded by LOC100770922.
- pregn-5-ene-3,20-dione -> prgstrn c in the cytosol. Steroid Delta-Isomerase, encoded by LOC100767530.
- H+ + o2 + NADPH + prgstrn c -> h2o + NADP+ + 17alpha-hydroxyprogesterone in the cytosol. Steroid 17Alpha-Monooxygenase, encoded by LOC100758683.
- H+ + o2 + NADPH + 17alpha-hydroxyprogesterone -> h2o + NADP+ + 11-deoxycortisol in the cytosol. Steroid 21-Monooxygenase, encoded by LOC100767691.
- o2 + NADPH + 17alpha-hydroxyprogesterone -> h2o + acetate + NADP+ + androst-4-ene-3,17-dione in the cytosol. RE1096, no gene assigned.
- H+ + NADPH + androst-4-ene-3,17-dione <-> NADP+ + tststerone c in the cytosol. RE2766 (EC 1.1.1.64), encoded by Hsd17b10 or Hsd17b3.
- H+ + NADPH + estrone cytosol <-> NADP+ + estradiol c in the cytosol. testicular 17-beta-hydroxysteroid dehydrogenase (EC 1.1.1.51, 1.1.1.62), encoded by Hsd17b1 or Hsd17b8.
- H+ + o2 + NADPH + estradiol c <-> h2o + NADP+ + estriol c in the cytosol. GapFill-R03089, encoded by LOC100751269.
- H+ + NADH + androst-4-ene-3,17-dione -> NAD+ + tststerone c in the endoplasmic reticulum. 17-beta-hydroxysteroid dehydrogenase (EC 1.1.1.51), encoded by Hsd17b2 or Hsd17b12.
- udp-d-glucuronate + tststerone c -> udp c9h11n2o12p2 + testosterone 3-glucosiduronic acid in the endoplasmic reticulum. UDP-glucuronosyltransferase 1-10 precursor, microsomal (EC 2.4.1.17), encoded by LOC100755423 or LOC100762380 or LOC100750340 or LOC100763538.
- H+ + 2 o2 + NADPH + chsterol c -> 2 h2o + NADP+ + 4-methylpentanal + pregnenolone in the mitochondrion. Cytochrome P450 11A1, mitochondrial [Precursor], encoded by LOC100752606 and Fdxr and Fdx1.
- H+ + o2 + NADPH + 11-deoxycorticosterone -> h2o + NADP+ + corticosterone in the mitochondrion. Steroid 11-beta-hydroxylase, encoded by (LOC100768882 or LOC107977023 or LOC100771648) and Fdxr.
- H+ + o2 + NADPH + corticosterone -> h2o + NADP+ + 18-hydroxycorticosterone in the mitochondrion. Corticosterone 18-Monooxygenase, encoded by LOC100768882 or Fdxr or LOC107977023 or LOC100771648.
- H+ + o2 + NADPH + 18-hydroxycorticosterone -> 2 h2o + NADP+ + aldstrn c in the mitochondrion. Corticosterone 18-Monooxygenase, encoded by LOC100768882 or Fdxr or LOC107977023 or LOC100771648.
- H+ + 2 o2 + NADPH + 11-deoxycorticosterone -> 2 h2o + NADP+ + aldstrn c in the mitochondrion. Steroid 11-beta-hydroxylase, encoded by LOC100768882 or Fdxr or LOC107977023 or LOC100771648.
- 2 o2 + NADPH + androst-4-ene-3,17-dione -> 2 h2o + NADP+ + formate + estrone cytosol in the endoplasmic reticulum. aromatase, encoded by LOC100769024.
- H+ [cytosol] + NADPH [endoplasmic reticulum] + estrone cytosol [endoplasmic reticulum] -> NADP+ [endoplasmic reticulum] + estradiol c [endoplasmic reticulum]. 17Beta-Estradiol 17-Dehydrogenase, encoded by LOC100762147 or Hsd17b2 or Hsd17b1 or Hsd17b7 or Hsd17b12 or Hsd17b11 or Hsd17b8.
- udp-d-glucuronate + estradiol c -> udp c9h11n2o12p2 + 17beta-estradiol 3-glucosiduronic acid in the endoplasmic reticulum. UDP-glucuronosyltransferase 1-10 precursor, microsomal (EC 2.4.1.17), encoded by LOC100755423 or LOC100762963.
- H+ + NADH + estrone cytosol -> NAD+ + estradiol c in the endoplasmic reticulum. 17-beta-hydroxysteroid dehydrogenase (EC 1.1.1.51, 1.1.1.62), encoded by Hsd17b2 or Hsd17b12 or Hsd17b3.
- udp-d-glucuronate + estrone cytosol -> udp c9h11n2o12p2 + estrone 3-glucosiduronic acid in the endoplasmic reticulum. UDP-glucuronosyltransferase 1-10 precursor, microsomal (EC 2.4.1.17), encoded by LOC100755423.
- 3'-phosphoadenosine 5'-phosphosulfate; (2r,3s,4r,5r)-5-(6-amino-9h-purin-9-yl)-4-hydroxy-2-({[(sulfonatooxy)phosphinato]oxy}methyl)oxolan-3-yl phosphate + pregnenolone -> H+ + adenosine 3',5'-bismonophosphate + pregnenolone sulfate in the cytosol. steroid sulfotransferase (EC 2.8.2.2), encoded by Sult2b1 or LOC100753375.
- o2 + NADPH + 17alpha-hydroxypregnenolone -> h2o + acetate + NADP+ + dehydroepiandrosterone in the cytosol. RE1134, encoded by LOC100758683.
- H+ + NADPH + androst-4-ene-3,17-dione -> NADP+ + 5alpha-androstane-3,17-dione in the endoplasmic reticulum. 3-oxo-5-alpha-steroid 4-dehydrogenase (EC 1.3.1.22), encoded by Srd5a1 or Srd5a2.
- H+ + NADH + 5alpha-androstane-3,17-dione <-> NAD+ + androsterone in the endoplasmic reticulum. 3 alpha-hydroxysteroid dehydrogenase (type 3) (EC 1.1.1.50), encoded by LOC100762147.
- 1.5 o2 + H+ + NADPH + androsterone -> 2 h2o + NADP+ + 16alpha-hydroxydehydroepiandrosterone in the endoplasmic reticulum. 17-beta-hydroxysteroid dehydrogenase (type 7), encoded by Hsd17b7.
- udp-d-glucuronate + androsterone -> udp c9h11n2o12p2 + androsterone glucuronide in the endoplasmic reticulum. UDP-glucuronosyltransferase 1-10 precursor, microsomal (EC 2.4.1.17), encoded by LOC100763538 or LOC100762380 or LOC100751325 or LOC100751798 or LOC100763430.
- 2 udp-d-glucuronate + bilirubin cytosol -> 2 udp c9h11n2o12p2 + bilirubin beta-diglucuronide in the endoplasmic reticulum. UDP-glucuronosyltransferase 1-10 precursor, microsomal (EC 2.4.1.95), encoded by LOC100755423.